One subsystem of SRR9205540.asm1 (Gibbons-Lab/2021_microbiome_course_data), a genome-scale metabolic model of an organism or community that the file does not name: 3 reactions and 3 genes.
The model file names no subsystems; reactions are grouped by the subsystem or pathway that their identifiers have in BiGG, VMH, KEGG or MetaCyc, so a group may be only a fragment of its pathway.

- Acetate + ATP + CoA → Acetyl-CoA + AMP + Diphosphate in the cytosol. Acetyl-CoA synthetase, encoded by k141_19_173.
- ATP + Sedoheptulose 7-phosphate → ADP + Sedoheptulose 1,7-bisphosphate + H+ in the cytosol. Phosphofructokinase (s7p), encoded by k141_19_118.
- FAD + 2 H+ + Menaquinone 7 + Succinate → FADH2 + Fumarate + Menaquinol 7 in the cytosol. Succinate dehydrogenase dehydrogenase (menaquinone 8 as acceptor), encoded by k141_19_105.

Subsystem: Energy Production and Conversion